One subsystem of Universal-model-MNXref-all (YunliEricHsieh/IMIC), a genome-scale metabolic model of an organism or community that the file does not name: 9438 reactions (part 33 of 38).
The model file names no subsystems; reactions are grouped by the subsystem or pathway that their identifiers have in BiGG, VMH, KEGG or MetaCyc, so a group may be only a fragment of its pathway.

7945. MNXR190466_e
   3'-UMP [cytosol] ⇌ 3'-UMP [extracellular space]

7946. MNXR190474_e
   S-methyl-5'-thioadenosine [cytosol] ⇌ S-methyl-5'-thioadenosine [extracellular space]

7947. MNXR190478_e
   6-phospho-D-glucono-1,5-lactone [cytosol] ⇌ 6-phospho-D-glucono-1,5-lactone [extracellular space]

7948. MNXR190537_e
   H(+) [cytosol] + N-acetyl-D-mannosamine [cytosol] ⇌ H(+) [extracellular space] + N-acetyl-D-mannosamine [extracellular space]

7949. MNXR190539_e
   N-acetyl-D-mannosamine [cytosol] ⇌ N-acetyl-D-mannosamine [extracellular space]

7950. MNXR190605_e
   ADP-ribose [cytosol] ⇌ ADP-ribose [extracellular space]

7951. MNXR190642_e
   H(+) [cytosol] + D-alanyl-D-alanine [cytosol] + ADP [cytosol] + phosphate [cytosol] ⇌ ATP [cytosol] + H2O [cytosol] + D-alanyl-D-alanine [extracellular space]

7952. MNXR190646_e
   D-alanyl-D-alanine [cytosol] ⇌ D-alanyl-D-alanine [extracellular space]

7953. MNXR95676_e
   H(+) [cytosol] + D-alanyl-D-alanine [cytosol] ⇌ H(+) [extracellular space] + D-alanyl-D-alanine [extracellular space]

7954. MNXR190658_e
   S-adenosyl 3-(methylsulfanyl)propylamine [cytosol] ⇌ S-adenosyl 3-(methylsulfanyl)propylamine [extracellular space]

7955. MNXR190660_e
   (S)-S-adenosyl-L-methionine [cytosol] ⇌ (S)-S-adenosyl-L-methionine [extracellular space]

7956. MNXR190662_e
   H(+) [cytosol] + (S)-S-adenosyl-L-methionine [cytosol] ⇌ H(+) [extracellular space] + (S)-S-adenosyl-L-methionine [extracellular space]

7957. MNXR190664_e
   (S)-S-adenosyl-L-methionine [cytosol] + S-adenosyl-L-homocysteine [extracellular space] ⇌ S-adenosyl-L-homocysteine [cytosol] + (S)-S-adenosyl-L-methionine [extracellular space]

7958. MNXR190623_e
   S-adenosyl-L-homocysteine [cytosol] ⇌ S-adenosyl-L-homocysteine [extracellular space]

7959. MNXR190698_e
   adenosine 5'-phosphosulfate [cytosol] ⇌ adenosine 5'-phosphosulfate [extracellular space]

7960. MNXR190707_e
   H(+) [cytosol] + Aerobactin [cytosol] + ADP [cytosol] + phosphate [cytosol] ⇌ ATP [cytosol] + H2O [cytosol] + Aerobactin [extracellular space]

7961. MNXR190764_e
   H(+) [cytosol] + cob(II)alamin [cytosol] + ADP [cytosol] + phosphate [cytosol] ⇌ ATP [cytosol] + H2O [cytosol] + cob(II)alamin [extracellular space]

7962. MNXR96475_e
   cob(II)alamin [cytosol] ⇌ cob(II)alamin [extracellular space]

7963. MNXR190818_e
   H(+) [cytosol] + CMP [cytosol] ⇌ H(+) [extracellular space] + CMP [extracellular space]

7964. MNXR190820_e
   CMP [cytosol] ⇌ CMP [extracellular space]

7965. MNXR190924_e
   Digalactosylceramide [cytosol] ⇌ Digalactosylceramide [extracellular space]

7966. MNXR190925_e
   alpha-D-Gal-(1->4)-beta-D-Gal-(1<->1')-Cer(d18:1(4E)) [cytosol] ⇌ alpha-D-Gal-(1->4)-beta-D-Gal-(1<->1')-Cer(d18:1(4E)) [extracellular space]

7967. MNXR191014_e
   H(+) [cytosol] + diphosphate [cytosol] + (9Z)-hexadecenoyl-CoA [cytosol] + AMP [cytosol] ⇌ ATP [cytosol] + CoA [cytosol] + H(+) [extracellular space] + (9Z)-hexadecenoate [extracellular space]

7968. MNXR105495_e
   (9Z)-hexadecenoate [cytosol] + H(+) [extracellular space] + ADP [extracellular space] + phosphate [extracellular space] ⇌ (9Z)-hexadecenoate [extracellular space] + ATP [extracellular space] + H2O [extracellular space]

7969. MNXR99102_e
   (9Z)-hexadecenoate [cytosol] ⇌ (9Z)-hexadecenoate [extracellular space]

7970. MNXR191118_e
   L-galactono-1,4-lactone [cytosol] ⇌ L-galactono-1,4-lactone [extracellular space]

7971. MNXR191150_e
   NO [cytosol] ⇌ NO [extracellular space]

7972. MNXR191153_e
   superoxide [cytosol] ⇌ superoxide [extracellular space]

7973. MNXR191154_e
   O2- [cytosol] ⇌ O2- [extracellular space]

7974. MNXR191157_e
   Phosphatidic acid (homo sapiens) [cytosol] ⇌ Phosphatidic acid (homo sapiens) [extracellular space]

7975. MNXR191158_e
   1,2-diacyl-sn-glycerol 3-phosphate [cytosol] ⇌ 1,2-diacyl-sn-glycerol 3-phosphate [extracellular space]

7976. MNXR191169_e
   H(+) [cytosol] + O-phospho-L-serine [cytosol] ⇌ H(+) [extracellular space] + O-phospho-L-serine [extracellular space]

7977. MNXR191171_e
   O-phospho-L-serine [cytosol] ⇌ O-phospho-L-serine [extracellular space]

7978. MNXR191203_e
   H(+) [cytosol] + beta-D-Xylp-(1->4)-beta-D-Xylp-(1->4)-beta-D-Xylp [cytosol] + ADP [cytosol] + phosphate [cytosol] ⇌ ATP [cytosol] + H2O [cytosol] + beta-D-Xylp-(1->4)-beta-D-Xylp-(1->4)-beta-D-Xylp [extracellular space]

7979. MNXR191425_e
   H(+) [cytosol] + iron(III) dicitrate [cytosol] + ADP [cytosol] + phosphate [cytosol] ⇌ ATP [cytosol] + H2O [cytosol] + iron(III) dicitrate [extracellular space]

7980. MNXR191774_e
   iron(III) dicitrate [cytosol] ⇌ iron(III) dicitrate [extracellular space]

7981. MNXR191804_e
   a polyisoprenyl-minor wall teichoic acid (B. subtilis 168) [cytosol] + H(+) [extracellular space] + ADP [extracellular space] + phosphate [extracellular space] ⇌ a polyisoprenyl-minor wall teichoic acid (B. subtilis 168) [extracellular space] + ATP [extracellular space] + H2O [extracellular space]

7982. MNXR191805_e
   a polyisoprenyl-minor wall teichoic acid (B. subtilis 168) [cytosol] ⇌ a polyisoprenyl-minor wall teichoic acid (B. subtilis 168) [extracellular space]

7983. MNXR191806_e
   beta-D-GlcA-(1->4)-beta-D-GlcA-(1->3)-alpha-D-GalNAc-(1->6)-alpha-D-GalNAc-PP-Und [cytosol] ⇌ beta-D-GlcA-(1->4)-beta-D-GlcA-(1->3)-alpha-D-GalNAc-(1->6)-alpha-D-GalNAc-PP-Und [extracellular space]

7984. MNXR191807_e
   beta-D-GlcA-(1->4)-beta-D-GlcA-(1->3)-alpha-D-GalNAc-(1->6)-alpha-D-GalNAc-diphospho-ditrans,octacis-undecaprenol [cytosol] ⇌ beta-D-GlcA-(1->4)-beta-D-GlcA-(1->3)-alpha-D-GalNAc-(1->6)-alpha-D-GalNAc-diphospho-ditrans,octacis-undecaprenol [extracellular space]

7985. MNXR191808_e
   H(+) [cytosol] + L-alanine-D-glutamate-meso-2,6-diaminoheptanedioate [cytosol] + ADP [cytosol] + phosphate [cytosol] ⇌ ATP [cytosol] + H2O [cytosol] + L-alanine-D-glutamate-meso-2,6-diaminoheptanedioate [extracellular space]

7986. MNXR192669_e
   L-alanine-D-glutamate-meso-2,6-diaminoheptanedioate [cytosol] ⇌ L-alanine-D-glutamate-meso-2,6-diaminoheptanedioate [extracellular space]

7987. MNXR191809_e
   H(+) [cytosol] + L-Alanyl-gamma-D-glutamyl-meso-2,6-diaminoheptanedioate [cytosol] + ADP [cytosol] + phosphate [cytosol] ⇌ ATP [cytosol] + H2O [cytosol] + L-Alanyl-gamma-D-glutamyl-meso-2,6-diaminoheptanedioate [extracellular space]

7988. MNXR192668_e
   L-Alanyl-gamma-D-glutamyl-meso-2,6-diaminoheptanedioate [cytosol] ⇌ L-Alanyl-gamma-D-glutamyl-meso-2,6-diaminoheptanedioate [extracellular space]

7989. MNXR191824_e
   3-hydroxybutyric acid [cytosol] ⇌ 3-hydroxybutyric acid [extracellular space]

7990. MNXR191887_e
   glucose [cytosol] ⇌ glucose [extracellular space]

7991. MNXR191935_e
   2-Deoxy-D-glucose [cytosol] ⇌ 2-Deoxy-D-glucose [extracellular space]

7992. MNXR191936_e
   (2S,4R,5S,6R)-6-(hydroxymethyl)oxane-2,4,5-triol [cytosol] ⇌ (2S,4R,5S,6R)-6-(hydroxymethyl)oxane-2,4,5-triol [extracellular space]

7993. MNXR191962_e
   H(+) [cytosol] + hypoxanthine [cytosol] ⇌ H(+) [extracellular space] + hypoxanthine [extracellular space]

7994. MNXR191963_e
   hypoxanthine [cytosol] ⇌ hypoxanthine [extracellular space]

7995. MNXR191972_e
   beta-maltose [cytosol] ⇌ beta-maltose [extracellular space]

7996. MNXR192025_e
   ps_BS [cytosol] ⇌ ps_BS [extracellular space]

7997. MNXR192500_e
   H(+) [cytosol] + CCCP [extracellular space] ⇌ CCCP [cytosol] + H(+) [extracellular space]

7998. MNXR192502_e
   2 H(+) [cytosol] + sulfadiazine [extracellular space] ⇌ sulfadiazine [cytosol] + 2 H(+) [extracellular space]

7999. MNXR192534_e
   L-dehydroascorbate [cytosol] ⇌ L-dehydroascorbate [extracellular space]

8000. MNXR192552_e
   1,2-Diacylglycerol-VLDL-Pool [cytosol] ⇌ 1,2-Diacylglycerol-VLDL-Pool [extracellular space]

8001. MNXR192553_e
   DIACYLGLYCEROL [cytosol] ⇌ DIACYLGLYCEROL [extracellular space]

8002. MNXR192554_e
   D-Ribulose 1,5-bisphosphate [cytosol] ⇌ D-Ribulose 1,5-bisphosphate [extracellular space]

8003. MNXR192555_e
   D-ribulose 1,5-bisphosphate [cytosol] ⇌ D-ribulose 1,5-bisphosphate [extracellular space]

8004. MNXR192632_e
   N-acetyl-D-galactosamine [cytosol] ⇌ N-acetyl-D-galactosamine [extracellular space]

8005. MNXR192663_e
   alpha-D-galactose 1-phosphate [cytosol] ⇌ alpha-D-galactose 1-phosphate [extracellular space]

8006. MNXR192688_e
   H(+) [cytosol] + Ferrichrome minus Fe(III) [extracellular space] ⇌ Ferrichrome minus Fe(III) [cytosol] + H(+) [extracellular space]

8007. MNXR192689_e
   Fusidic acid [cytosol] ⇌ Fusidic acid [extracellular space]

8008. MNXR193659_e
   H(+) [cytosol] + ADP [cytosol] + phosphate [cytosol] + Escherichia coli serotype O:9a O antigen [extracellular space] ⇌ ATP [cytosol] + Escherichia coli serotype O:9a O antigen [cytosol] + H2O [cytosol]

8009. MNXR193668_e
   H(+) [cytosol] + ADP [cytosol] + phosphate [cytosol] + alpha-D-glucosyl-(1->3)-N,N'-diacetyl-alpha-D-bacillosaminyl-diphospho-di-trans,octa-cis-undecaprenol [extracellular space] ⇌ ATP [cytosol] + alpha-D-glucosyl-(1->3)-N,N'-diacetyl-alpha-D-bacillosaminyl-diphospho-di-trans,octa-cis-undecaprenol [cytosol] + H2O [cytosol]

8010. MNXR193669_e
   6-(L-threonyl)-2-acetamido-2-deoxy-beta-uronatemannosyl-(1->4)-2,3-diacetamido-2,3-dideoxy-beta-D-uronateglucosyl-(1->3)-N-acetyl-alpha-D-glucosaminyl-(C55 omega-saturated dolichyl phosphate) [cytosol] + H(+) [extracellular space] + ADP [extracellular space] + phosphate [extracellular space] ⇌ 6-(L-threonyl)-2-acetamido-2-deoxy-beta-uronatemannosyl-(1->4)-2,3-diacetamido-2,3-dideoxy-beta-D-uronateglucosyl-(1->3)-N-acetyl-alpha-D-glucosaminyl-(C55 omega-saturated dolichyl phosphate) [extracellular space] + ATP [extracellular space] + H2O [extracellular space]

8011. MNXR193677_e
   H(+) [cytosol] + alpha-L-Col-(1->2)-beta-D-Gal-(1->3)-beta-D-GlcNAc-(1->3)-alpha-D-Gal-(1->3)-GalNAc-PP-Und [extracellular space] ⇌ alpha-L-Col-(1->2)-beta-D-Gal-(1->3)-beta-D-GlcNAc-(1->3)-alpha-D-Gal-(1->3)-GalNAc-PP-Und [cytosol] + H(+) [extracellular space]

8012. MNXR193678_e
   H(+) [cytosol] + alpha-Neu5Ac-(2->3)-[alpha-D-Gal-(1->2)]-beta-D-Glc-(1->3)-alpha-D-GlcNAc-PP-Und [extracellular space] ⇌ alpha-Neu5Ac-(2->3)-[alpha-D-Gal-(1->2)]-beta-D-Glc-(1->3)-alpha-D-GlcNAc-PP-Und [cytosol] + H(+) [extracellular space]

8013. MNXR193682_e
   H(+) [cytosol] + beta-D-GalNAc-(1->3)-alpha-L-Rha-(1->4)-alpha-D-GlcNAc-(1->4)-beta-D-Gal-(1->3)-GalNAc-PP-Und [extracellular space] ⇌ beta-D-GalNAc-(1->3)-alpha-L-Rha-(1->4)-alpha-D-GlcNAc-(1->4)-beta-D-Gal-(1->3)-GalNAc-PP-Und [cytosol] + H(+) [extracellular space]

8014. MNXR193686_e
   H(+) [cytosol] + beta-D-GalNAc-(1->3)-alpha-L-Rha-(1->4)-alpha-D-Glc-(1->4)-beta-D-Gal-(1->3)-GalNAc-PP-Und [extracellular space] ⇌ beta-D-GalNAc-(1->3)-alpha-L-Rha-(1->4)-alpha-D-Glc-(1->4)-beta-D-Gal-(1->3)-GalNAc-PP-Und [cytosol] + H(+) [extracellular space]

8015. MNXR193687_e
   H(+) [cytosol] + alpha-D-Col-(1->3)-[alpha-D-Col-(1->6)-]-alpha-D-Glc-(1->4)-alpha-D-Gal-(1->3)-alpha-D-GlcNAc-PP-Und [extracellular space] ⇌ alpha-D-Col-(1->3)-[alpha-D-Col-(1->6)-]-alpha-D-Glc-(1->4)-alpha-D-Gal-(1->3)-alpha-D-GlcNAc-PP-Und [cytosol] + H(+) [extracellular space]

8016. MNXR193691_e
   H(+) [cytosol] + alpha-L-Fuc-(1->2)-beta-D-Gal-(1->3)-beta-D-GalNAc-(1->4)-alpha-D-Gal-(1->3)-alpha-D-GalNAc-PP-Und [extracellular space] ⇌ alpha-L-Fuc-(1->2)-beta-D-Gal-(1->3)-beta-D-GalNAc-(1->4)-alpha-D-Gal-(1->3)-alpha-D-GalNAc-PP-Und [cytosol] + H(+) [extracellular space]

8017. MNXR193692_e
   H(+) [cytosol] + alpha-D-Rha4NAc-(1->3)-alpha-L-Fuc-(1->4)-beta-D-Glc-(1->3)-alpha-D-GalNAc-PP-Und [extracellular space] ⇌ alpha-D-Rha4NAc-(1->3)-alpha-L-Fuc-(1->4)-beta-D-Glc-(1->3)-alpha-D-GalNAc-PP-Und [cytosol] + H(+) [extracellular space]

8018. MNXR193696_e
   H(+) [cytosol] + beta-L-Rha-(1->4)-alpha-D-GlcNAc-(1->P->6)-alpha-D-Glc-(1->2)-beta-D-Glc-(1->3)-alpha-D-GlcNAc-PP-Und [extracellular space] ⇌ beta-L-Rha-(1->4)-alpha-D-GlcNAc-(1->P->6)-alpha-D-Glc-(1->2)-beta-D-Glc-(1->3)-alpha-D-GlcNAc-PP-Und [cytosol] + H(+) [extracellular space]

8019. MNXR193699_e
   H(+) [cytosol] + alpha-D-Gal-(1->6)-alpha-D-Glu-(1->4)-alpha-L-Rha-(1->3)-alpha-D-Gal-PP-Und [extracellular space] ⇌ alpha-D-Gal-(1->6)-alpha-D-Glu-(1->4)-alpha-L-Rha-(1->3)-alpha-D-Gal-PP-Und [cytosol] + H(+) [extracellular space]

8020. MNXR193706_e
   H(+) [cytosol] + alpha-L-Fuc-(1->2)-beta-D-Gal-(1->3)-alpha-D-GalNAc-(1->3)-alpha-D-GlcNAc-PP-undecaprenol [extracellular space] ⇌ alpha-L-Fuc-(1->2)-beta-D-Gal-(1->3)-alpha-D-GalNAc-(1->3)-alpha-D-GlcNAc-PP-undecaprenol [cytosol] + H(+) [extracellular space]

8021. MNXR193708_e
   H(+) [cytosol] + 3,4-diacetyl-alpha-L-Fuc-(1->2)-beta-D-Gal-(1->3)-alpha-D-GalNAc-(1->3)-alpha-D-GalNAc-PP-Und [extracellular space] ⇌ 3,4-diacetyl-alpha-L-Fuc-(1->2)-beta-D-Gal-(1->3)-alpha-D-GalNAc-(1->3)-alpha-D-GalNAc-PP-Und [cytosol] + H(+) [extracellular space]

8022. MNXR193712_e
   H(+) [cytosol] + beta-D-GlcA-(1->4)-alpha-D-Gal-(1->6)-alpha-D-Man-(1->2)-alpha-D-Man-(1->3)-alpha-D-GalNAc-PP-Und [extracellular space] ⇌ beta-D-GlcA-(1->4)-alpha-D-Gal-(1->6)-alpha-D-Man-(1->2)-alpha-D-Man-(1->3)-alpha-D-GalNAc-PP-Und [cytosol] + H(+) [extracellular space]

8023. MNXR193717_e
   H(+) [cytosol] + beta-D-Glc-(1->6)-[beta-D-GlcA-(1->4)]-alpha-D-Gal-(1->6)-alpha-D-Man-(1->2)-alpha-D-Man-(1->3)-alpha-D-GalNAc-PP-Und [extracellular space] ⇌ beta-D-Glc-(1->6)-[beta-D-GlcA-(1->4)]-alpha-D-Gal-(1->6)-alpha-D-Man-(1->2)-alpha-D-Man-(1->3)-alpha-D-GalNAc-PP-Und [cytosol] + H(+) [extracellular space]

8024. MNXR193718_e
   H(+) [cytosol] + beta-D-Ribf-(1->4)-beta-D-GlcA-(1->4)-alpha-D-Gal-(1->6)-alpha-D-Man-(1->2)-alpha-D-Man-(1->3)-alpha-D-GalNAc-PP-Und [extracellular space] ⇌ beta-D-Ribf-(1->4)-beta-D-GlcA-(1->4)-alpha-D-Gal-(1->6)-alpha-D-Man-(1->2)-alpha-D-Man-(1->3)-alpha-D-GalNAc-PP-Und [cytosol] + H(+) [extracellular space]

8025. MNXR193720_e
   H(+) [cytosol] + beta-D-Gal-(1->4)-beta-D-Gal-(1->4)-[beta-D-GlcNAc-(1->2)]-beta-D-Glc-(1->3)-alpha-D-GalNAc-PP-Und [extracellular space] ⇌ beta-D-Gal-(1->4)-beta-D-Gal-(1->4)-[beta-D-GlcNAc-(1->2)]-beta-D-Glc-(1->3)-alpha-D-GalNAc-PP-Und [cytosol] + H(+) [extracellular space]

8026. MNXR193721_e
   H(+) [cytosol] + alpha-D-Qui3NAc-(1->3)-alpha-D-Man-(1->3)-alpha-L-Fuc-(1->3)-alpha-D-GalNAc-PP-Und [extracellular space] ⇌ alpha-D-Qui3NAc-(1->3)-alpha-D-Man-(1->3)-alpha-L-Fuc-(1->3)-alpha-D-GalNAc-PP-Und [cytosol] + H(+) [extracellular space]

8027. MNXR193723_e
   H(+) [cytosol] + beta-D-ManNAc-(1->2)-alpha-L-Rha-(1->2)-alpha-L-Rha-(1->2)-alpha-D-Gal-(1->3)-alpha-D-GlcNAc-PP-Und [extracellular space] ⇌ beta-D-ManNAc-(1->2)-alpha-L-Rha-(1->2)-alpha-L-Rha-(1->2)-alpha-D-Gal-(1->3)-alpha-D-GlcNAc-PP-Und [cytosol] + H(+) [extracellular space]

8028. MNXR193736_e
   H(+) [cytosol] + alpha-D-Qui3NAc-(1->3)-alpha-L-Rha-(1->4)-beta-D-Gal-(1->3)-alpha-D-GalNAc-PP-Und [extracellular space] ⇌ alpha-D-Qui3NAc-(1->3)-alpha-L-Rha-(1->4)-beta-D-Gal-(1->3)-alpha-D-GalNAc-PP-Und [cytosol] + H(+) [extracellular space]

8029. MNXR193737_e
   H(+) [cytosol] + beta-D-GlcNAc-(1->2)-alpha-L-Rha-(1->2)-alpha-L-Rha-(1->4)-alpha-D-Glc-(1->3)-alpha-D-GalNAc-PP-Und [extracellular space] ⇌ beta-D-GlcNAc-(1->2)-alpha-L-Rha-(1->2)-alpha-L-Rha-(1->4)-alpha-D-Glc-(1->3)-alpha-D-GalNAc-PP-Und [cytosol] + H(+) [extracellular space]

8030. MNXR193741_e
   H(+) [cytosol] + 4,6-pyr-alpha-D-Gal-(1->4)-beta-D-GlcA-(1->3)-2-O-Ac-alpha-D-Gal-(1->3)-alpha-L-Fuc-(1->4)-3-O-Ac-alpha-L-Fuc-(1->3)-alpha-D-Glc-PP-Und [extracellular space] ⇌ 4,6-pyr-alpha-D-Gal-(1->4)-beta-D-GlcA-(1->3)-2-O-Ac-alpha-D-Gal-(1->3)-alpha-L-Fuc-(1->4)-3-O-Ac-alpha-L-Fuc-(1->3)-alpha-D-Glc-PP-Und [cytosol] + H(+) [extracellular space]

8031. MNXR193749_e
   H(+) [cytosol] + alpha-L-Rha-(1->3)-alpha-L-FucNAc-(1->3)-alpha-L-FucNAc-(1->3)-alpha-D-GlcNAc-PP-Und [extracellular space] ⇌ alpha-L-Rha-(1->3)-alpha-L-FucNAc-(1->3)-alpha-L-FucNAc-(1->3)-alpha-D-GlcNAc-PP-Und [cytosol] + H(+) [extracellular space]

8032. MNXR193793_e
   Escherichia coli serotype O:9 O antigen [cytosol] + H(+) [extracellular space] + ADP [extracellular space] + phosphate [extracellular space] ⇌ ATP [cytosol] + Escherichia coli serotype O:9 O antigen [extracellular space] + H2O [extracellular space]

8033. MNXR193799_e
   H(+) [cytosol] + alpha-D-Fuc3NAc-(1->2)-alpha-L-Rha-(1->2)-alpha-L-Rha-(1->3)-beta-L-Rha-(1->4)-alpha-D-GlcNAc-PP-Und [extracellular space] ⇌ alpha-D-Fuc3NAc-(1->2)-alpha-L-Rha-(1->2)-alpha-L-Rha-(1->3)-beta-L-Rha-(1->4)-alpha-D-GlcNAc-PP-Und [cytosol] + H(+) [extracellular space]

8034. MNXR193800_e
   H(+) [cytosol] + alpha-L-Rha-(1->2)-alpha-L-Rha-(1->3)-beta-L-Rha-(1->4)-alpha-D-GlcNAc-PP-Und [extracellular space] ⇌ alpha-L-Rha-(1->2)-alpha-L-Rha-(1->3)-beta-L-Rha-(1->4)-alpha-D-GlcNAc-PP-Und [cytosol] + H(+) [extracellular space]

8035. MNXR193801_e
   H(+) [cytosol] + 4,6-pyruvoyl-beta-D-Glc-(1->3)-6-O-succinoyl-beta-D-Glc-(1->3)-beta-D-Glc-(1->6)-beta-D-Glc-(1->6)-beta-D-Glc-(1->4)-6-O-acetyl-beta-D-Glc-(1->4)-beta-D-Glc-(1->3)-alpha-D-Gal-PP-Und [extracellular space] ⇌ 4,6-pyruvoyl-beta-D-Glc-(1->3)-6-O-succinoyl-beta-D-Glc-(1->3)-beta-D-Glc-(1->6)-beta-D-Glc-(1->6)-beta-D-Glc-(1->4)-6-O-acetyl-beta-D-Glc-(1->4)-beta-D-Glc-(1->3)-alpha-D-Gal-PP-Und [cytosol] + H(+) [extracellular space]

8036. MNXR193804_e
   H(+) [cytosol] + beta-D-GlcNAc46Pyr-(1->3)-beta-L-Rha-(1->4)-alpha-D-GlcNAc-PP-Und [extracellular space] ⇌ beta-D-GlcNAc46Pyr-(1->3)-beta-L-Rha-(1->4)-alpha-D-GlcNAc-PP-Und [cytosol] + H(+) [extracellular space]

8037. MNXR193813_e
   Escherichia coli serotype O:52 O antigen [cytosol] + H(+) [extracellular space] + ADP [extracellular space] + phosphate [extracellular space] ⇌ ATP [cytosol] + Escherichia coli serotype O:52 O antigen [extracellular space] + H2O [extracellular space]

8038. MNXR193816_e
   H(+) [cytosol] + ADP [cytosol] + phosphate [cytosol] + arsenic triglutathione [extracellular space] ⇌ ATP [cytosol] + arsenic triglutathione [cytosol] + H2O [cytosol]

8039. MNXR193817_e
   arsenic trioxide [cytosol] ⇌ arsenic trioxide [extracellular space]

8040. MNXR193833_e
   arsenic-phytochelatin 3 [cytosol] + H(+) [extracellular space] + ADP [extracellular space] + phosphate [extracellular space] ⇌ arsenic-phytochelatin 3 [extracellular space] + ATP [extracellular space] + H2O [extracellular space]

8041. MNXR193841_e
   methylarsonate [cytosol] ⇌ methylarsonate [extracellular space]

8042. MNXR193842_e
   dimethylarsinate [cytosol] ⇌ dimethylarsinate [extracellular space]

8043. MNXR193844_e
   (3-amino-4-hydroxyphenyl)arsonous acid [cytosol] ⇌ (3-amino-4-hydroxyphenyl)arsonous acid [extracellular space]

8044. MNXR193846_e
   p-aminophenylarsonous acid [cytosol] ⇌ p-aminophenylarsonous acid [extracellular space]

8045. MNXR193865_e
   methylarsonite [cytosol] ⇌ methylarsonite [extracellular space]

8046. MNXR193869_e
   H(+) [cytosol] + ADP [cytosol] + phosphate [cytosol] + penicillin [extracellular space] ⇌ ATP [cytosol] + penicillin [cytosol] + H2O [cytosol]

8047. MNXR193870_e
   a macrolide antibiotic [cytosol] + H(+) [extracellular space] + ADP [extracellular space] + phosphate [extracellular space] ⇌ a macrolide antibiotic [extracellular space] + ATP [extracellular space] + H2O [extracellular space]

8048. MNXR193875_e
   H(+) [cytosol] + ADP [cytosol] + phosphate [cytosol] + an L-1-phosphatidylethanolamine [extracellular space] ⇌ ATP [cytosol] + an L-1-phosphatidylethanolamine [cytosol] + H2O [cytosol]

8049. MNXR193876_e
   H(+) [cytosol] + ADP [cytosol] + phosphate [cytosol] + a phosphatidylcholine [extracellular space] ⇌ ATP [cytosol] + a phosphatidylcholine [cytosol] + H2O [cytosol]

8050. MNXR193877_e
   H(+) [cytosol] + ADP [cytosol] + phosphate [cytosol] + a beta-D-glucosyl-(1<->1')-N-acylsphing-4-enine [extracellular space] ⇌ ATP [cytosol] + a beta-D-glucosyl-(1<->1')-N-acylsphing-4-enine [cytosol] + H2O [cytosol]

8051. MNXR193878_e
   H(+) [cytosol] + ADP [cytosol] + phosphate [cytosol] + sphingomyelin 33:1 [extracellular space] ⇌ ATP [cytosol] + sphingomyelin 33:1 [cytosol] + H2O [cytosol]

8052. MNXR193879_e
   arsenic trypanothione [cytosol] + H(+) [extracellular space] + ADP [extracellular space] + phosphate [extracellular space] ⇌ arsenic trypanothione [extracellular space] + ATP [extracellular space] + H2O [extracellular space]

8053. MNXR193902_e
   H(+) [cytosol] + alpha-DQui4NBuS3OH-(1->4)-beta-D-GalNAc-(1->4)-alpha-L-Rha-(1->3)-alpha-D-GlcNAc6Ac-PP-Und [extracellular space] ⇌ alpha-DQui4NBuS3OH-(1->4)-beta-D-GalNAc-(1->4)-alpha-L-Rha-(1->3)-alpha-D-GlcNAc6Ac-PP-Und [cytosol] + H(+) [extracellular space]

8054. MNXR193908_e
   a lipoprotein [cytosol] + a LolA lipoprotein chaperone [extracellular space] ⇌ a LolA-lipoprotein complex [extracellular space]

8055. MNXR193977_e
   copper-bound copper ligand [cytosol] ⇌ copper-bound copper ligand [extracellular space]

8056. MNXR193981_e
   aldehydo-D-mannose [cytosol] ⇌ aldehydo-D-mannose [extracellular space]

8057. MNXR193993_e
   a peptide antibiotic [cytosol] ⇌ a peptide antibiotic [extracellular space]

8058. MNXR193995_e
   H(+) [cytosol] + microcin B17 [extracellular space] ⇌ microcin B17 [cytosol] + H(+) [extracellular space]

8059. MNXR193997_e
   H(+) [cytosol] + ADP [cytosol] + C-terminal proteinogenic amino-acid residue [cytosol] + phosphate [cytosol] ⇌ ATP [cytosol] + H2O [cytosol] + C-terminal proteinogenic amino-acid residue [extracellular space]

8060. MNXR193998_e
   an apo-[c-type cytochrome] with reduced L-cysteine residues [cytosol] ⇌ an apo-[c-type cytochrome] with reduced L-cysteine residues [extracellular space]

8061. MNXR193999_e
   H(+) [cytosol] + a trehalose monomycolate [extracellular space] ⇌ a trehalose monomycolate [cytosol] + H(+) [extracellular space]

8062. MNXR194000_e
   (25R)-3-oxocholest-4-en-26-oate [cytosol] ⇌ (25R)-3-oxocholest-4-en-26-oate [extracellular space]

8063. MNXR194001_e
   L-4-(L-arginin-2-N-yl)aspartate [cytosol] ⇌ L-4-(L-arginin-2-N-yl)aspartate [extracellular space]

8064. MNXR194002_e
   7-cyano-7-deazaguanine [cytosol] ⇌ 7-cyano-7-deazaguanine [extracellular space]

8065. MNXR194003_e
   H(+) [cytosol] + N-acetyl-2,7-anhydro-alpha-neuraminic acid [cytosol] ⇌ H(+) [extracellular space] + N-acetyl-2,7-anhydro-alpha-neuraminic acid [extracellular space]

8066. MNXR194005_e
   H(+) [cytosol] + ADP [cytosol] + Co(+) [cytosol] + phosphate [cytosol] ⇌ ATP [cytosol] + H2O [cytosol] + Co(+) [extracellular space]

8067. MNXR194009_e
   alpha-D-GalA-(1->3)-alpha-D-GalA-(1->3)-beta-D-GlcNAc-(1->4)-[beta-D-Gal-(1->3)]-alpha-D-GalNAc-PP-undecaprenol [cytosol] ⇌ alpha-D-GalA-(1->3)-alpha-D-GalA-(1->3)-beta-D-GlcNAc-(1->4)-[beta-D-Gal-(1->3)]-alpha-D-GalNAc-PP-undecaprenol [extracellular space]

8068. MNXR194010_e
   H(+) [cytosol] + alpha-D-Par-(1->3)-alpha-D-Man-(1->4)-alpha-L-Rha-(1->3)-alpha-D-Gal-PP-Und [extracellular space] ⇌ alpha-D-Par-(1->3)-alpha-D-Man-(1->4)-alpha-L-Rha-(1->3)-alpha-D-Gal-PP-Und [cytosol] + H(+) [extracellular space]

8069. MNXR194011_e
   H(+) [cytosol] + alpha-D-Abe-(1->3)-alpha-D-Man-(1->4)-alpha-L-Rha-(1->3)-alpha-D-Gal-di-trans,octa-cis-undecaprenyl diphosphate [extracellular space] ⇌ alpha-D-Abe-(1->3)-alpha-D-Man-(1->4)-alpha-L-Rha-(1->3)-alpha-D-Gal-di-trans,octa-cis-undecaprenyl diphosphate [cytosol] + H(+) [extracellular space]

8070. MNXR194012_e
   H(+) [cytosol] + alpha-D-Abe-(1->3)-alpha-L-Rha2OAc-(1->2)-alpha-D-Man-(1->2)-alpha-D-Man-(1->3)-alpha-D-Gal-di-trans,octa-cis-undecaprenyl diphosphate [extracellular space] ⇌ alpha-D-Abe-(1->3)-alpha-L-Rha2OAc-(1->2)-alpha-D-Man-(1->2)-alpha-D-Man-(1->3)-alpha-D-Gal-di-trans,octa-cis-undecaprenyl diphosphate [cytosol] + H(+) [extracellular space]

8071. MNXR194013_e
   H(+) [cytosol] + alpha-D-Tyv-(1->3)-alpha-D-Man-(1->4)-alpha-L-Rha-(1->3)-alpha-D-Gal-di-trans,octa-cis-undecaprenyl diphosphate [extracellular space] ⇌ alpha-D-Tyv-(1->3)-alpha-D-Man-(1->4)-alpha-L-Rha-(1->3)-alpha-D-Gal-di-trans,octa-cis-undecaprenyl diphosphate [cytosol] + H(+) [extracellular space]

8072. MNXR194014_e
   H(+) [cytosol] + alpha-D-Tyv-(1->3)-beta-D-Man-(1->4)-alpha-L-Rha-(1->3)-alpha-D-Gal-PP-Und [extracellular space] ⇌ alpha-D-Tyv-(1->3)-beta-D-Man-(1->4)-alpha-L-Rha-(1->3)-alpha-D-Gal-PP-Und [cytosol] + H(+) [extracellular space]

8073. MNXR194015_e
   H(+) [cytosol] + beta-D-Man-(1->4)-alpha-L-Rha-(1->3)-alpha-D-Gal-diphospho-di-trans,octa-cis-undecaprenol [extracellular space] ⇌ beta-D-Man-(1->4)-alpha-L-Rha-(1->3)-alpha-D-Gal-diphospho-di-trans,octa-cis-undecaprenol [cytosol] + H(+) [extracellular space]

8074. MNXR194016_e
   H(+) [cytosol] + alpha-D-Gal-(1->3)-[alpha-L-Fuc-(1->2)]-beta-D-Gal-(1->3)-alpha-D-GalNAc-(1->3)-alpha-D-GalNAc-di-trans,octa-cis-undecaprenyl diphosphate [extracellular space] ⇌ alpha-D-Gal-(1->3)-[alpha-L-Fuc-(1->2)]-beta-D-Gal-(1->3)-alpha-D-GalNAc-(1->3)-alpha-D-GalNAc-di-trans,octa-cis-undecaprenyl diphosphate [cytosol] + H(+) [extracellular space]

8075. MNXR194017_e
   [beta-D-ManNAc-(1->3)-beta-D-ManNAc-(1->4)]nbeta-D-ManNAc-(1->3)-beta-D-ManNAc-(1->?)-beta-D-ManNAc-(1->?)-alpha-D-GlcNAc-PP-Und [cytosol] ⇌ [beta-D-ManNAc-(1->3)-beta-D-ManNAc-(1->4)]nbeta-D-ManNAc-(1->3)-beta-D-ManNAc-(1->?)-beta-D-ManNAc-(1->?)-alpha-D-GlcNAc-PP-Und [extracellular space]

8076. MNXR194018_e
   H(+) [cytosol] + alpha-D-Man-(1->2)-alpha-D-Man-(1->2)-beta-D-Man-(1->3)-GlcNAc-PP-undecaprenol [extracellular space] ⇌ alpha-D-Man-(1->2)-alpha-D-Man-(1->2)-beta-D-Man-(1->3)-GlcNAc-PP-undecaprenol [cytosol] + H(+) [extracellular space]

8077. MNXR194019_e
   H(+) [cytosol] + alpha-D-Man-(1->2)-alpha-D-Man-(1->2)-beta-D-Man-(1->3)-alpha-D-GalNAc-diphospho-ditrans,octacis-undecaprenol [extracellular space] ⇌ alpha-D-Man-(1->2)-alpha-D-Man-(1->2)-beta-D-Man-(1->3)-alpha-D-GalNAc-diphospho-ditrans,octacis-undecaprenol [cytosol] + H(+) [extracellular space]

8078. MNXR194020_e
   H(+) [cytosol] + alpha-D-Galf-(1->4)-alpha-D-Gal-(1->3)-beta-D-ManNAc-(1->6)-beta-D-Galf-(1->3)-alpha-D-GlcNAc-PP-Und [extracellular space] ⇌ alpha-D-Galf-(1->4)-alpha-D-Gal-(1->3)-beta-D-ManNAc-(1->6)-beta-D-Galf-(1->3)-alpha-D-GlcNAc-PP-Und [cytosol] + H(+) [extracellular space]

8079. MNXR194021_e
   H(+) [cytosol] + beta-D-Man-(1->2)-alpha-D-Man-(1->2)-alpha-D-Man-(1->2)-beta-D-Man-(1->3)-GlcNAc-PP-undecaprenol [extracellular space] ⇌ beta-D-Man-(1->2)-alpha-D-Man-(1->2)-alpha-D-Man-(1->2)-beta-D-Man-(1->3)-GlcNAc-PP-undecaprenol [cytosol] + H(+) [extracellular space]

8080. MNXR194022_e
   H(+) [cytosol] + beta-D-Gal-(1->3)-alpha-L-FucNAc-(1->3)-alpha-D-GlcNAc-PP-undecaprenol [extracellular space] ⇌ beta-D-Gal-(1->3)-alpha-L-FucNAc-(1->3)-alpha-D-GlcNAc-PP-undecaprenol [cytosol] + H(+) [extracellular space]

8081. MNXR194023_e
   H(+) [cytosol] + alpha-D-Gal-(1->4)-alpha-Neu5Ac-(2->3)-beta-D-galactosyl-(1->3)-N-acetyl-alpha-D-galactosaminyl-PP-Und [extracellular space] ⇌ alpha-D-Gal-(1->4)-alpha-Neu5Ac-(2->3)-beta-D-galactosyl-(1->3)-N-acetyl-alpha-D-galactosaminyl-PP-Und [cytosol] + H(+) [extracellular space]

8082. MNXR194024_e
   H(+) [cytosol] + beta-D-Qui4NAc-(1->2)-[alpha-L-Rha-(1->3)]-alpha-D-Man-(1->4)-beta-D-Gal-(1->3)-alpha-D-GlcNAc-PP-Und [extracellular space] ⇌ beta-D-Qui4NAc-(1->2)-[alpha-L-Rha-(1->3)]-alpha-D-Man-(1->4)-beta-D-Gal-(1->3)-alpha-D-GlcNAc-PP-Und [cytosol] + H(+) [extracellular space]

8083. MNXR194025_e
   Escherichia coli serotype O:8 O antigen [cytosol] + H(+) [extracellular space] + ADP [extracellular space] + phosphate [extracellular space] ⇌ ATP [cytosol] + Escherichia coli serotype O:8 O antigen [extracellular space] + H2O [extracellular space]

8084. MNXR194026_e
   (N-acetylgalactosaminyl)2-(glucosyl)-(N-acetylgalactosaminyl)3- N,N'-diacetylbacillosaminyl-diphospho-tri-trans,hepta-cis-undecaprenol [cytosol] + H(+) [extracellular space] + ADP [extracellular space] + phosphate [extracellular space] ⇌ (N-acetylgalactosaminyl)2-(glucosyl)-(N-acetylgalactosaminyl)3- N,N'-diacetylbacillosaminyl-diphospho-tri-trans,hepta-cis-undecaprenol [extracellular space] + ATP [extracellular space] + H2O [extracellular space]

8085. MNXR194027_e
   H(+) [cytosol] + ADP [cytosol] + phosphate [cytosol] + beta-D-galactosyl-(1->4)-alpha-D-galactosyl-(1->3)-N,N'-diacetyl-alpha-D-bacillosaminyl-diphospho-di-trans,octa-cis-undecaprenol [extracellular space] ⇌ ATP [cytosol] + beta-D-galactosyl-(1->4)-alpha-D-galactosyl-(1->3)-N,N'-diacetyl-alpha-D-bacillosaminyl-diphospho-di-trans,octa-cis-undecaprenol [cytosol] + H2O [cytosol]

8086. MNXR194028_e
   H(+) [cytosol] + beta-L-Rha-(1->6)-beta-D-Glc-(1->6)-alpha-D-Glc-(1->4)-beta-GlcA-(1->2)-6-O-Ac-alpha-D-Man-(1->3)-beta-D-Glc-(1->4)-6-O-Ac-alpha-D-Glc-PP-Und [extracellular space] ⇌ beta-L-Rha-(1->6)-beta-D-Glc-(1->6)-alpha-D-Glc-(1->4)-beta-GlcA-(1->2)-6-O-Ac-alpha-D-Man-(1->3)-beta-D-Glc-(1->4)-6-O-Ac-alpha-D-Glc-PP-Und [cytosol] + H(+) [extracellular space]

8087. MNXR194030_e
   H(+) [cytosol] + ADP [cytosol] + Fe(III)-petrobactin [cytosol] + phosphate [cytosol] ⇌ ATP [cytosol] + H2O [cytosol] + Fe(III)-petrobactin [extracellular space]

8088. MNXR194031_e
   H(+) [cytosol] + ADP [cytosol] + S-methylcysteine [cytosol] + phosphate [cytosol] ⇌ ATP [cytosol] + H2O [cytosol] + S-methylcysteine [extracellular space]

8089. MNXR194033_e
   a lipoprotein [cytosol] + H(+) [extracellular space] + ADP [extracellular space] + phosphate [extracellular space] ⇌ a lipoprotein [extracellular space] + ATP [extracellular space] + H2O [extracellular space]

8090. MNXR194034_e
   H(+) [cytosol] + iron(III) brucebactin [cytosol] + ADP [cytosol] + phosphate [cytosol] ⇌ ATP [cytosol] + H2O [cytosol] + iron(III) brucebactin [extracellular space]

8091. MNXR194035_e
   1-arsono-3-phospho-D-glycerate [cytosol] ⇌ 1-arsono-3-phospho-D-glycerate [extracellular space]

8092. MNXR194037_e
   Brucella abortus O antigen (A form) [cytosol] + H(+) [extracellular space] + ADP [extracellular space] + phosphate [extracellular space] ⇌ Brucella abortus O antigen (A form) [extracellular space] + ATP [extracellular space] + H2O [extracellular space]

8093. MNXR194038_e
   H(+) [cytosol] + Petrobactin [cytosol] + ADP [cytosol] + phosphate [cytosol] ⇌ ATP [cytosol] + H2O [cytosol] + Petrobactin [extracellular space]

8094. MNXR194266_e
   H(+) [cytosol] + a dipeptide [cytosol] ⇌ H(+) [extracellular space] + a dipeptide [extracellular space]

8095. MNXR194267_e
   H(+) [cytosol] + an L-amino acid tripeptide [cytosol] ⇌ H(+) [extracellular space] + an L-amino acid tripeptide [extracellular space]

8096. MNXR194268_e
   H(+) [cytosol] + N-acetylmuramyl-L-alanyl-D-isoglutamine [cytosol] ⇌ H(+) [extracellular space] + N-acetylmuramyl-L-alanyl-D-isoglutamine [extracellular space]

8097. MNXR194269_e
   H(+) [cytosol] + L-alanyl-gamma-D-glutamyl-meso-diaminoheptanedioate [cytosol] ⇌ H(+) [extracellular space] + L-alanyl-gamma-D-glutamyl-meso-diaminoheptanedioate [extracellular space]

8098. MNXR194271_e
   H(+) [cytosol] + L-alanyl-L-proline [cytosol] ⇌ H(+) [extracellular space] + L-alanyl-L-proline [extracellular space]

8099. MNXR194272_e
   H(+) [cytosol] + L-leucyl-L-proline [cytosol] ⇌ H(+) [extracellular space] + L-leucyl-L-proline [extracellular space]

8100. MNXR194273_e
   H(+) [cytosol] + L-alanyl-L-prolylglycine [cytosol] ⇌ H(+) [extracellular space] + L-alanyl-L-prolylglycine [extracellular space]

8101. MNXR194274_e
   H(+) [cytosol] + glycylglycyl-L-isoleucine [cytosol] ⇌ H(+) [extracellular space] + glycylglycyl-L-isoleucine [extracellular space]

8102. MNXR194275_e
   H(+) [cytosol] + glycylglycyl-L-proline [cytosol] ⇌ H(+) [extracellular space] + glycylglycyl-L-proline [extracellular space]

8103. MNXR194508_e
   ADP [cytosol] + phosphate [extracellular space] ⇌ phosphate [cytosol] + ADP [extracellular space]

8104. MNXR194734_e
   digoxin [cytosol] ⇌ digoxin [extracellular space]

8105. MNXR194735_e
   ouabain [cytosol] ⇌ ouabain [extracellular space]

8106. MNXR195284_e
   bumetanide [cytosol] ⇌ bumetanide [extracellular space]

8107. MNXR195426_e
   H(+) [cytosol] + 3,4-Dihydroxybenzoate [cytosol] ⇌ H(+) [extracellular space] + 3,4-Dihydroxybenzoate [extracellular space]

8108. MNXR195428_e
   3,4-Dihydroxybenzoate [cytosol] ⇌ 3,4-Dihydroxybenzoate [extracellular space]

8109. MNXR195427_e
   H(+) [cytosol] + 3,4-dihydroxybenzoate [cytosol] ⇌ H(+) [extracellular space] + 3,4-dihydroxybenzoate [extracellular space]

8110. MNXR195429_e
   3,4-dihydroxybenzoate [cytosol] ⇌ 3,4-dihydroxybenzoate [extracellular space]

8111. MNXR94668_e
   10-formyltetrahydrofolate-[Glu](5) [cytosol] ⇌ 10-formyltetrahydrofolate-[Glu](5) [extracellular space]

8112. MNXR94669_e
   10-formyltetrahydrofolate-[Glu](6) [cytosol] ⇌ 10-formyltetrahydrofolate-[Glu](6) [extracellular space]

8113. MNXR94670_e
   10-formyltetrahydrofolate-[Glu](7) [cytosol] ⇌ 10-formyltetrahydrofolate-[Glu](7) [extracellular space]

8114. MNXR94672_e
   (6S)-10-formyltetrahydrofolate [cytosol] ⇌ (6S)-10-formyltetrahydrofolate [extracellular space]

8115. MNXR94675_e
   1,2-Diacyl-sn-glycerol (didodecanoyl, n-C12:0) [cytosol] ⇌ 1,2-Diacyl-sn-glycerol (didodecanoyl, n-C12:0) [extracellular space]

8116. MNXR94676_e
   1,2 ditetradecanoylglycerol [cytosol] ⇌ 1,2 ditetradecanoylglycerol [extracellular space]

8117. MNXR94677_e
   1,2-Diacyl-sn-glycerol (ditetradec-7-enoyl, n-C14:1) [cytosol] ⇌ 1,2-Diacyl-sn-glycerol (ditetradec-7-enoyl, n-C14:1) [extracellular space]

8118. MNXR94678_e
   1,2-dihexadecanoyl-sn-glycerol [cytosol] ⇌ 1,2-dihexadecanoyl-sn-glycerol [extracellular space]

8119. MNXR94679_e
   1,2-Diacyl-sn-glycerol (dihexadec-9-enoyl, n-C16:1) [cytosol] ⇌ 1,2-Diacyl-sn-glycerol (dihexadec-9-enoyl, n-C16:1) [extracellular space]

8120. MNXR94680_e
   1,2-Diacyl-sn-glycerol (dioctadecanoyl, n-C18:0) [cytosol] ⇌ 1,2-Diacyl-sn-glycerol (dioctadecanoyl, n-C18:0) [extracellular space]

8121. MNXR94681_e
   1,2-Diacyl-sn-glycerol (dioctadec-11-enoyl, n-C18:1) [cytosol] ⇌ 1,2-Diacyl-sn-glycerol (dioctadec-11-enoyl, n-C18:1) [extracellular space]

8122. MNXR94683_e
   (R)-propane-1,2-diol [cytosol] ⇌ (R)-propane-1,2-diol [extracellular space]

8123. MNXR94684_e
   (S)-propane-1,2-diol [cytosol] ⇌ (S)-propane-1,2-diol [extracellular space]

8124. MNXR94692_e
   propane-1,3-diol [cytosol] ⇌ propane-1,3-diol [extracellular space]

8125. MNXR94693_e
   H(+) [cytosol] + ADP [cytosol] + 1,4-alpha-D-glucan [cytosol] + phosphate [cytosol] ⇌ ATP [cytosol] + H2O [cytosol] + 1,4-alpha-D-glucan [extracellular space]

8126. MNXR94694_e
   1,4-alpha-D-glucan [cytosol] ⇌ 1,4-alpha-D-glucan [extracellular space]

8127. MNXR94696_e
   1-aminocyclopropane-1-carboxylate [cytosol] ⇌ 1-aminocyclopropane-1-carboxylate [extracellular space]

8128. MNXR94727_e
   H(+) [cytosol] + 2,3-diaminopropanoic acid [cytosol] ⇌ H(+) [extracellular space] + 2,3-diaminopropanoic acid [extracellular space]

8129. MNXR94728_e
   2,3-diaminopropanoic acid [cytosol] ⇌ 2,3-diaminopropanoic acid [extracellular space]

8130. MNXR94729_e
   (2R)-2,3-dihydroxy-3-methylbutanoate [cytosol] ⇌ (2R)-2,3-dihydroxy-3-methylbutanoate [extracellular space]

8131. MNXR94730_e
   (2R,3R)-2,3-dihydroxy-3-methylpentanoate [cytosol] ⇌ (2R,3R)-2,3-dihydroxy-3-methylpentanoate [extracellular space]

8132. MNXR94732_e
   4-nitrocatechol [cytosol] ⇌ 4-nitrocatechol [extracellular space]

8133. MNXR94733_e
   24R,25-Dihyoxyvitamin D2 [cytosol] ⇌ 24R,25-Dihyoxyvitamin D2 [extracellular space]

8134. MNXR94734_e
   secalciferol [cytosol] ⇌ secalciferol [extracellular space]

8135. MNXR94737_e
   25-hydroxyvitamin D2 [cytosol] ⇌ 25-hydroxyvitamin D2 [extracellular space]

8136. MNXR94739_e
   calcidiol [cytosol] ⇌ calcidiol [extracellular space]

8137. MNXR94741_e
   meso-2,6-diaminoheptanedioate [cytosol] ⇌ meso-2,6-diaminoheptanedioate [extracellular space]

8138. MNXR97146_e
   H(+) [cytosol] + ADP [cytosol] + meso-2,6-diaminoheptanedioate [cytosol] + phosphate [cytosol] ⇌ ATP [cytosol] + H2O [cytosol] + meso-2,6-diaminoheptanedioate [extracellular space]

8139. MNXR94743_e
   2-dodecanoyl-sn-glycerol 3-phosphate [cytosol] ⇌ 2-dodecanoyl-sn-glycerol 3-phosphate [extracellular space]

8140. MNXR94744_e
   2-tetradecanoyl-sn-glycerol 3-phosphate [cytosol] ⇌ 2-tetradecanoyl-sn-glycerol 3-phosphate [extracellular space]

8141. MNXR94745_e
   2-tetradec-7-enoyl-sn-glycerol 3-phosphate [cytosol] ⇌ 2-tetradec-7-enoyl-sn-glycerol 3-phosphate [extracellular space]

8142. MNXR94746_e
   LPA(0:0/16:0) [cytosol] ⇌ LPA(0:0/16:0) [extracellular space]

8143. MNXR94747_e
   2-hexadec-9-enoyl-sn-glycerol 3-phosphate [cytosol] ⇌ 2-hexadec-9-enoyl-sn-glycerol 3-phosphate [extracellular space]

8144. MNXR94748_e
   PA(0:0/18:0) [cytosol] ⇌ PA(0:0/18:0) [extracellular space]

8145. MNXR94749_e
   2-octadec-11-enoyl-sn-glycerol 3-phosphate [cytosol] ⇌ 2-octadec-11-enoyl-sn-glycerol 3-phosphate [extracellular space]

8146. MNXR94750_e
   2-dodecanoyl-sn-glycero-3-phosphoethanolamine [cytosol] ⇌ 2-dodecanoyl-sn-glycero-3-phosphoethanolamine [extracellular space]

8147. MNXR94751_e
   PE(0:0/14:0) [cytosol] ⇌ PE(0:0/14:0) [extracellular space]

8148. MNXR94752_e
   2-Acyl-sn-glycero-3-phosphoethanolamine (n-C14:1) [cytosol] ⇌ 2-Acyl-sn-glycero-3-phosphoethanolamine (n-C14:1) [extracellular space]

8149. MNXR94753_e
   2-hexadecanoyl-sn-glycero-3-phosphoethanolamine [cytosol] ⇌ 2-hexadecanoyl-sn-glycero-3-phosphoethanolamine [extracellular space]

8150. MNXR94754_e
   2-Acyl-sn-glycero-3-phosphoethanolamine (n-C16:1) [cytosol] ⇌ 2-Acyl-sn-glycero-3-phosphoethanolamine (n-C16:1) [extracellular space]

8151. MNXR94755_e
   2-octadecanoyl-sn-glycero-3-phosphoethanolamine zwitterion [cytosol] ⇌ 2-octadecanoyl-sn-glycero-3-phosphoethanolamine zwitterion [extracellular space]

8152. MNXR94756_e
   2-Acyl-sn-glycero-3-phosphoethanolamine (n-C18:1) [cytosol] ⇌ 2-Acyl-sn-glycero-3-phosphoethanolamine (n-C18:1) [extracellular space]

8153. MNXR94764_e
   2-Acyl-sn-glycero-3-phosphoglycerol (n-C12:0) [cytosol] ⇌ 2-Acyl-sn-glycero-3-phosphoglycerol (n-C12:0) [extracellular space]

8154. MNXR94766_e
   2-Acyl-sn-glycero-3-phosphoglycerol (n-C14:1) [cytosol] ⇌ 2-Acyl-sn-glycero-3-phosphoglycerol (n-C14:1) [extracellular space]

Subsystem: Transport